Biosynthesis of nucleotide sugars - Methanobacterium formicicum DSM1535
KEGG pathway mfi01250
Organism: Methanobacterium formicicum DSM1535 (Prokaryotes > Archaea > Methanobacteriota > Methanobacterium)
The steps and any description are KEGG's general ones. This genome's genes are matched to them by orthology.
Only part of this genome's gene assignments is listed here.
Class: Pathway map

[dTDP-L-Rha biosynthesis, Glc-1P => dTDP-L-Rha (module M00793, complete in this genome)]
Step 1: D-Glucose 1-phosphate => dTDP-glucose. dTTP + D-Glucose 1-phosphate <=> Diphosphate + dTDP-glucose (R02328, EC 2.7.7.24). Catalysed by glucose-1-phosphate thymidylyltransferase: rmlA (DSM1535_1659); UDP-N-acetylglucosamine diphosphorylase / glucose-1-phosphate thymidylyltransferase / UDP-N-acetylgalactosamine diphosphorylase / glucosamine-1-phosphate N-acetyltransferase / galactosamine-1-phosphate N-acetyltransferase: DSM1535_0040.
Step 2: dTDP-glucose => dTDP-4-oxo-6-deoxy-D-glucose. dTDP-glucose <=> dTDP-4-oxo-6-deoxy-D-glucose + H2O (R06513, EC 4.2.1.46). Catalysed by dTDP-glucose 4,6-dehydratase: acbB (DSM1535_0157), DSM1535_0259.
Step 3: dTDP-4-oxo-6-deoxy-D-glucose <=> dTDP-4-dehydro-beta-L-rhamnose (R06514, EC 5.1.3.13). Catalysed by dTDP-4-dehydrorhamnose 3,5-epimerase: DSM1535_0158.
Step 4: dTDP-4-dehydro-beta-L-rhamnose => dTDP-L-rhamnose. dTDP-L-rhamnose + NADP+ <=> dTDP-4-dehydro-beta-L-rhamnose + NADPH + H+ (R02777, EC 1.1.1.133). Catalysed by dTDP-4-dehydrorhamnose reductase: spsK (DSM1535_1773).

[UDP-GlcNAc biosynthesis, prokaryotes, Fru-6P => UDP-GlcNAc (module M00909, complete in this genome)]
Step 1: D-Fructose 6-phosphate => D-Glucosamine 6-phosphate. L-Glutamine + D-Fructose 6-phosphate <=> L-Glutamate + D-Glucosamine 6-phosphate (R00768, EC 2.6.1.16). Catalysed by glutamine---fructose-6-phosphate transaminase (isomerizing): DSM1535_2219, glmS (DSM1535_2307).
Step 2: D-Glucosamine 6-phosphate => alpha-D-Glucosamine 1-phosphate. alpha-D-Glucosamine 1-phosphate <=> D-Glucosamine 6-phosphate (R02060, EC 5.4.2.10). Catalysed by phosphoglucosamine mutase: glmM1 (DSM1535_0039).
Step 3: alpha-D-Glucosamine 1-phosphate => N-Acetyl-alpha-D-glucosamine 1-phosphate. Acetyl-CoA + alpha-D-Glucosamine 1-phosphate <=> CoA + N-Acetyl-alpha-D-glucosamine 1-phosphate (R05332, EC 2.3.1.157). Catalysed by UDP-N-acetylglucosamine diphosphorylase / glucose-1-phosphate thymidylyltransferase / UDP-N-acetylgalactosamine diphosphorylase / glucosamine-1-phosphate N-acetyltransferase / galactosamine-1-phosphate N-acetyltransferase: DSM1535_0040.
Step 4: N-Acetyl-alpha-D-glucosamine 1-phosphate => UDP-N-acetyl-alpha-D-glucosamine. UTP + N-Acetyl-alpha-D-glucosamine 1-phosphate <=> Diphosphate + UDP-N-acetyl-alpha-D-glucosamine (R00416, EC 2.7.7.23). Catalysed by UDP-N-acetylglucosamine diphosphorylase / glucose-1-phosphate thymidylyltransferase / UDP-N-acetylgalactosamine diphosphorylase / glucosamine-1-phosphate N-acetyltransferase / galactosamine-1-phosphate N-acetyltransferase: DSM1535_0040.

[UDP-ManNAcA biosynthesis, UDP-GlcNAc => UDP-ManNAcA (module M01014, complete in this genome)]
Step 1: UDP-N-acetyl-alpha-D-glucosamine <=> UDP-N-acetyl-D-mannosamine (R00420, EC 5.1.3.14). Catalysed by UDP-N-acetylglucosamine 2-epimerase (non-hydrolysing): DSM1535_2201.
Step 2: UDP-N-acetyl-D-mannosamine => UDP-N-acetyl-D-mannosaminouronate. UDP-N-acetyl-D-mannosamine + 2 NAD+ + H2O <=> UDP-N-acetyl-D-mannosaminouronate + 2 NADH + 2 H+ (R03317, EC 1.1.1.336). Catalysed by UDP-N-acetyl-D-mannosaminuronic acid dehydrogenase: wecC (DSM1535_2200).

[UDP-ManNAc3NAcA biosynthesis, UDP-GlcNAc => UDP-ManNAc3NAcA (module M01035, partly present)]
Step 1: UDP-N-acetyl-alpha-D-glucosamine => UDP-N-acetyl-2-amino-2-deoxy-D-glucuronate. UDP-N-acetyl-alpha-D-glucosamine + 2 NAD+ + H2O <=> UDP-N-acetyl-2-amino-2-deoxy-D-glucuronate + 2 NADH + 2 H+ (R00421, EC 1.1.1.136). Catalysed by UDP-N-acetyl-D-glucosamine dehydrogenase: DSM1535_0244.
Step 2: UDP-N-acetyl-2-amino-2-deoxy-D-glucuronate => UDP-2-acetamido-2-deoxy-alpha-D-ribo-hex-3-uluronate. Reaction R10140.
Step 3: UDP-2-acetamido-2-deoxy-alpha-D-ribo-hex-3-uluronate => UDP-2-acetamido-3-amino-2,3-dideoxy-alpha-D-glucuronate. Reaction R10141.
Step 4: UDP-2-acetamido-3-amino-2,3-dideoxy-alpha-D-glucuronate => UDP-2,3-diacetamido-2,3-dideoxy-alpha-D-glucuronate. Acetyl-CoA + UDP-2-acetamido-3-amino-2,3-dideoxy-alpha-D-glucuronate <=> CoA + UDP-2,3-diacetamido-2,3-dideoxy-alpha-D-glucuronate (R10100, EC 2.3.1.201). Catalysed by UDP-2-acetamido-3-amino-2,3-dideoxy-glucuronate N-acetyltransferase: DSM1535_0245.
Step 5: UDP-2,3-diacetamido-2,3-dideoxy-alpha-D-glucuronate <=> UDP-2,3-diacetamido-2,3-dideoxy-alpha-D-mannuronate (R09600, EC 5.1.3.23). Catalysed by UDP-GlcNAc3NAcA epimerase: DSM1535_0247.

[UDP-GalNAc biosynthesis, Fru-6P => UDP-GalNAc (module M01002, partly present)]
Step 1: D-Fructose 6-phosphate => D-Glucosamine 6-phosphate. Reaction R00768 (DSM1535_2219, glmS), as in step 1 of module M00909.
Step 2: D-Glucosamine 6-phosphate <=> D-Galactosamine 6-phosphate. Reaction R12220.
Step 3: D-Galactosamine 6-phosphate => alpha-D-Galactosamine 1-phosphate. Reaction R12221.
Step 4: alpha-D-Galactosamine 1-phosphate => N-Acetyl-alpha-D-galactosamine 1-phosphate. Acetyl-CoA + alpha-D-Galactosamine 1-phosphate <=> CoA + N-Acetyl-alpha-D-galactosamine 1-phosphate (R12242, EC 2.3.1.276). Catalysed by UDP-N-acetylglucosamine diphosphorylase / glucose-1-phosphate thymidylyltransferase / UDP-N-acetylgalactosamine diphosphorylase / glucosamine-1-phosphate N-acetyltransferase / galactosamine-1-phosphate N-acetyltransferase: DSM1535_0040.
Step 5: N-Acetyl-alpha-D-galactosamine 1-phosphate => UDP-N-acetyl-D-galactosamine. UTP + N-Acetyl-alpha-D-galactosamine 1-phosphate <=> Diphosphate + UDP-N-acetyl-D-galactosamine (R10183, EC 2.7.7.83). Catalysed by UDP-N-acetylglucosamine diphosphorylase / glucose-1-phosphate thymidylyltransferase / UDP-N-acetylgalactosamine diphosphorylase / glucosamine-1-phosphate N-acetyltransferase / galactosamine-1-phosphate N-acetyltransferase: DSM1535_0040.

[UDP-Glc biosynthesis, Glc => UDP-Glc (module M00549, partly present)]
Step 1: alpha-D-Glucose => alpha-D-Glucose 6-phosphate. Reaction R01786 or R02189.
Step 2: alpha-D-Glucose 6-phosphate => D-Glucose 1-phosphate. D-Glucose 1-phosphate <=> alpha-D-Glucose 6-phosphate (R00959, EC 5.4.2.2). Catalysed by phosphomannomutase / phosphoglucomutase: glmM3 (DSM1535_1549).
Step 3: D-Glucose 1-phosphate => UDP-glucose. UTP + D-Glucose 1-phosphate <=> Diphosphate + UDP-glucose (R00289, EC 2.7.7.9). Catalysed by UTP--glucose-1-phosphate uridylyltransferase: yngB (DSM1535_0159).

[Further reactions]
* D-Mannose 6-phosphate <=> D-Mannose 1-phosphate (R01818, EC 5.4.2.8). Catalysed by phosphomannomutase / phosphoglucomutase: glmM3.
* GDP-mannose => GDP-4-dehydro-6-deoxy-D-mannose. GDP-mannose <=> GDP-4-dehydro-6-deoxy-D-mannose + H2O (R00888, EC 4.2.1.47). Catalysed by GDPmannose 4,6-dehydratase: DSM1535_1648, DSM1535_2001.
* UDP-glucose <=> UDP-alpha-D-galactose (R00291, EC 5.1.3.2). Catalysed by UDP-glucose 4-epimerase: galE (DSM1535_0162), DSM1535_0258, DSM1535_1999.

[Modules complete in this genome]
* dTDP-L-Rha biosynthesis, Glc-1P => dTDP-L-Rha (M00793)
* UDP-GlcNAc biosynthesis, prokaryotes, Fru-6P => UDP-GlcNAc (M00909)
* UDP-ManNAcA biosynthesis, UDP-GlcNAc => UDP-ManNAcA (M01014)
